One subsystem of B_fragilis_HM_713 (behzadk/ParaGEM), a genome-scale metabolic model of an organism or community that the file does not name: 89 reactions and 12 genes.
The model file names no subsystems; reactions are grouped by the subsystem or pathway that their identifiers have in BiGG, VMH, KEGG or MetaCyc, so a group may be only a fragment of its pathway.

reaction | equation | compartment | EC | gene rule | PMID
2-acyl-glycerophospho-ethanolamine acyltransferase (n-C16:0) | 2-Acyl-sn-glycero-3-phosphoethanolamine (n-C16:0) + ATP + Hexadecanoate (n-C16:0) -> AMP + Phosphatidylethanolamine (dihexadecanoyl, n-C16:0) + Diphosphate | cytosol | 2.3.1.40 | EIY44854_1 | -
2-acyl-glycerophospho-ethanolamine acyltransferase (n-C18:0) | 2-Acyl-sn-glycero-3-phosphoethanolamine (n-C18:0) + ATP + Octadecanoate (n-C18:0) -> AMP + Phosphatidylethanolamine (dioctadecanoyl, n-C18:0) + Diphosphate | cytosol | 2.3.1.40 | EIY44854_1 | -
2-acyl-glycerophospho-glycerol acyltransferase (n-C16:0) | 2-Acyl-sn-glycero-3-phosphoglycerol (n-C16:0) + ATP + Hexadecanoate (n-C16:0) -> AMP + Phosphatidylglycerol (dihexadecanoyl, n-C16:0) + Diphosphate | cytosol | - | EIY44854_1 | -
2-acyl-glycerophospho-glycerol acyltransferase (n-C16:1) | 2-Acyl-sn-glycero-3-phosphoglycerol (n-C16:1) + ATP + Hexadecenoate (n-C16:1) -> AMP + Phosphatidylglycerol (dihexadec-9-enoyl, n-C16:1) + Diphosphate | cytosol | - | EIY44854_1 | -
2-acyl-glycerophospho-glycerol acyltransferase (n-C18:0) | 2-Acyl-sn-glycero-3-phosphoglycerol (n-C18:0) + ATP + Octadecanoate (n-C18:0) -> AMP + Phosphatidylglycerol (dioctadecanoyl, n-C18:0) + Diphosphate | cytosol | - | EIY44854_1 | -
Aldose reductase (acetol) | Acetol + H+ + NADH -> (R)-Propane-1,2-diol + NAD+ | cytosol | - | - | -
Diacylglycerol kinase (n-C12:0) | 1,2-Diacyl-sn-glycerol (didodecanoyl, n-C12:0) + ATP -> ADP + H+ + 1,2-didodecanoyl-sn-glycerol 3-phosphate | cytosol | - | EIY44105_1 | -
CDP-diacylglycerol synthetase (n-C12:0) | CTP + H+ + 1,2-didodecanoyl-sn-glycerol 3-phosphate -> CDP-1,2-didodecanoylglycerol + Diphosphate | cytosol | 2.7.7.41 | EIY46183_1 or EIY46966_1 or EIY48960_1 | -
Phosphatidylserine syntase (n-C12:0) | CDP-1,2-didodecanoylglycerol + L-Serine -> CMP + H+ + Phosphatidylserine (didodecanoyl, n-C12:0) | cytosol | 2.7.8.8 | EIY48899_1 | -
Phosphatidylserine decarboxylase (n-C12:0) | H+ + Phosphatidylserine (didodecanoyl, n-C12:0) -> CO2 + Phosphatidylethanolamine (didodecanoyl, n-C12:0) | cytosol | 4.1.1.65 | EIY48900_1 | -
Diacylglycerol kinase (n-C14:0) | 1,2-Diacyl-sn-glycerol (ditetradecanoyl, n-C14:0) + ATP -> ADP + H+ + 1,2-ditetradecanoyl-sn-glycerol 3-phosphate | cytosol | - | EIY44105_1 | -
CDP-diacylglycerol synthetase (n-C14:0) | CTP + H+ + 1,2-ditetradecanoyl-sn-glycerol 3-phosphate -> CDP-1,2-ditetradecanoylglycerol + Diphosphate | cytosol | 2.7.7.41 | EIY46183_1 or EIY46966_1 or EIY48960_1 | -
Phosphatidylserine syntase (n-C14:0) | CDP-1,2-ditetradecanoylglycerol + L-Serine -> CMP + H+ + Phosphatidylserine (ditetradecanoyl, n-C14:0) | cytosol | - | EIY48899_1 | -
Phosphatidylserine decarboxylase (n-C14:0) | H+ + Phosphatidylserine (ditetradecanoyl, n-C14:0) -> CO2 + Phosphatidylethanolamine (ditetradecanoyl, n-C14:0) | cytosol | - | EIY48900_1 | -
Diacylglycerol kinase (n-C14:1) | 1,2-Diacyl-sn-glycerol (ditetradec-7-enoyl, n-C14:1) + ATP -> ADP + H+ + 1,2-ditetradec-7-enoyl-sn-glycerol 3-phosphate | cytosol | - | EIY44105_1 | -
CDP-diacylglycerol synthetase (n-C14:1) | CTP + H+ + 1,2-ditetradec-7-enoyl-sn-glycerol 3-phosphate -> CDP-1,2-ditetradec-7-enoylglycerol + Diphosphate | cytosol | 2.7.7.41 | EIY46966_1 or EIY48960_1 | -
Phosphatidylserine syntase (n-C14:1) | CDP-1,2-ditetradec-7-enoylglycerol + L-Serine -> CMP + H+ + Phosphatidylserine (ditetradec-7-enoyl, n-C14:1) | cytosol | - | EIY48899_1 | -
Phosphatidylserine decarboxylase (n-C14:1) | H+ + Phosphatidylserine (ditetradec-7-enoyl, n-C14:1) -> CO2 + Phosphatidylethanolamine (ditetradec-7-enoyl, n-C14:1) | cytosol | - | EIY48900_1 | -
Diacylglycerol kinase (n-C16:0) | 1,2-Diacyl-sn-glycerol (dihexadecanoyl, n-C16:0) + ATP -> ADP + H+ + 1,2-dihexadecanoyl-sn-glycerol 3-phosphate | cytosol | 2.7.1.107 | EIY44105_1 | -
CDP-diacylglycerol synthetase (n-C16:0) | CTP + H+ + 1,2-dihexadecanoyl-sn-glycerol 3-phosphate -> CDP-1,2-dihexadecanoylglycerol + Diphosphate | cytosol | 2.7.7.41 | EIY46183_1 or EIY46966_1 or EIY48960_1 | -
CDPPT160 | CDP-1,2-dihexadecanoylglycerol + Myo-Inositol -> CMP + H+ + Phosphatidyl 1D myo inositol | cytosol | - | - | -
Phosphatidylserine syntase (n-C16:0) | CDP-1,2-dihexadecanoylglycerol + L-Serine -> CMP + H+ + Phosphatidylserine (dihexadecanoyl, n-C16:0) | cytosol | 2.7.8.8 | EIY48899_1 | -
Phosphatidylserine decarboxylase (n-C16:0) | H+ + Phosphatidylserine (dihexadecanoyl, n-C16:0) -> CO2 + Phosphatidylethanolamine (dihexadecanoyl, n-C16:0) | cytosol | 4.1.1.65 | EIY48900_1 | -
Diacylglycerol kinase (n-C16:1) | 1,2-Diacyl-sn-glycerol (dihexadec-9-enoyl, n-C16:1) + ATP -> ADP + H+ + 1,2-dihexadec-9-enoyl-sn-glycerol 3-phosphate | cytosol | - | EIY44105_1 | -
CDP-diacylglycerol synthetase (n-C16:1) | CTP + H+ + 1,2-dihexadec-9-enoyl-sn-glycerol 3-phosphate -> CDP-1,2-dihexadec-9-enoylglycerol + Diphosphate | cytosol | 2.7.7.41 | EIY46183_1 or EIY46966_1 or EIY48960_1 | -
Phosphatidylserine syntase (n-C16:1) | CDP-1,2-dihexadec-9-enoylglycerol + L-Serine -> CMP + H+ + Phosphatidylserine (dihexadec-9-enoyl, n-C16:1) | cytosol | 2.7.8.8 | EIY48899_1 | -
Phosphatidylserine decarboxylase (n-C16:1) | H+ + Phosphatidylserine (dihexadec-9-enoyl, n-C16:1) -> CO2 + Phosphatidylethanolamine (dihexadec-9enoyl, n-C16:1) | cytosol | 4.1.1.65 | EIY48900_1 | -
Diacylglycerol kinase (n-C18:0) | 1,2-Diacyl-sn-glycerol (dioctadecanoyl, n-C18:0) + ATP -> ADP + H+ + 1,2-dioctadecanoyl-sn-glycerol 3-phosphate | cytosol | - | EIY44105_1 | -
CDP-diacylglycerol synthetase (n-C18:0) | CTP + H+ + 1,2-dioctadecanoyl-sn-glycerol 3-phosphate -> CDP-1,2-dioctadecanoylglycerol + Diphosphate | cytosol | 2.7.7.41 | EIY46183_1 or EIY46966_1 or EIY48960_1 | -
Phosphatidylserine syntase (n-C18:0) | CDP-1,2-dioctadecanoylglycerol + L-Serine -> CMP + H+ + Phosphatidylserine (dioctadecanoyl, n-C18:0) | cytosol | 2.7.8.8 | EIY48899_1 | -
Phosphatidylserine decarboxylase (n-C18:0) | H+ + Phosphatidylserine (dioctadecanoyl, n-C18:0) -> CO2 + Phosphatidylethanolamine (dioctadecanoyl, n-C18:0) | cytosol | 4.1.1.65 | EIY48900_1 | -
Diacylglycerol kinase (n-C18:1) | 1,2-Diacyl-sn-glycerol (dioctadec-11-enoyl, n-C18:1) + ATP -> ADP + H+ + 1,2-dioctadec-11-enoyl-sn-glycerol 3-phosphate | cytosol | - | EIY44105_1 | -
CDP-diacylglycerol synthetase (n-C18:1) | CTP + H+ + 1,2-dioctadec-11-enoyl-sn-glycerol 3-phosphate -> CDP-1,2-dioctadec-11-enoylglycerol + Diphosphate | cytosol | 2.7.7.41 | EIY46183_1 or EIY46966_1 or EIY48960_1 | -
Phosphatidylglycerol synthase (n-C18:1) | CDP-1,2-dioctadec-11-enoylglycerol + Glycerol 3-phosphate -> CMP + H+ + Phosphatidylglycerophosphate (dioctadec-11-enoyl, n-C18:1) | cytosol | 2.7.8.5 | - | -
Phosphatidylserine syntase (n-C18:1) | CDP-1,2-dioctadec-11-enoylglycerol + L-Serine -> CMP + H+ + Phosphatidylserine (dioctadec-11-enoyl, n-C18:1) | cytosol | 2.7.8.8 | EIY48899_1 | -
Phosphatidylserine decarboxylase (n-C18:1) | H+ + Phosphatidylserine (dioctadec-11-enoyl, n-C18:1) -> CO2 + Phosphatidylethanolamine (dioctadec-11-enoyl, n-C18:1) | cytosol | 4.1.1.65 | EIY48900_1 | -
Lysophospholipase L2 (2-acylglycerophosphoethanolamine, n-C12:0) | 2-Acyl-sn-glycero-3-phosphoethanolamine (n-C12:0) + H2O -> Dodecanoate (n-C12:0) + Sn-Glycero-3-phosphoethanolamine + H+ | cytosol | - | - | -
2-acyl-glycerophospho-ethanolamine acyltransferase (n-C12:0) | 2-Acyl-sn-glycero-3-phosphoethanolamine (n-C12:0) + ATP + Dodecanoate (n-C12:0) -> AMP + Phosphatidylethanolamine (didodecanoyl, n-C12:0) + Diphosphate | cytosol | - | EIY44854_1 | -
2-acyl-glycerophospho-glycerol acyltransferase (n-C12:0) | 2-Acyl-sn-glycero-3-phosphoglycerol (n-C12:0) + ATP + Dodecanoate (n-C12:0) -> AMP + Phosphatidylglycerol (didodecanoyl, n-C12:0) + Diphosphate | cytosol | - | EIY44854_1 | -
Glycerophosphodiester phosphodiesterase (Glycerophosphoethanolamine) | Sn-Glycero-3-phosphoethanolamine + H2O -> Ethanolamine + Glycerol 3-phosphate + H+ | cytosol | 3.1.4.46 | EIY43690_1 or EIY52844_1 | -
Glycerol-3-phosphate acyltransferase (C12:0) | Dodecanoyl-ACP (n-C12:0ACP) + Glycerol 3-phosphate -> 1-dodecanoyl-sn-glycerol 3-phosphate + Acyl carrier protein | cytosol | 2.3.1.15 | - | -
1-tetradecanoyl-sn-glycerol 3-phosphate O-acyltransferase (n-C12:0) | 1-dodecanoyl-sn-glycerol 3-phosphate + Dodecanoyl-ACP (n-C12:0ACP) -> Acyl carrier protein + 1,2-didodecanoyl-sn-glycerol 3-phosphate | cytosol | 2.3.1.51 | EIY46965_1 or EIY48280_1 | -
Glycerol-3-phosphate acyltransferase (C14:0) | Glycerol 3-phosphate + Myristoyl-ACP (n-C14:0ACP) -> 1-tetradecanoyl-sn-glycerol 3-phosphate + Acyl carrier protein | cytosol | 2.3.1.15 | - | -
1-tetradecanoyl-sn-glycerol 3-phosphate O-acyltransferase (n-C14:0) | 1-tetradecanoyl-sn-glycerol 3-phosphate + Myristoyl-ACP (n-C14:0ACP) -> Acyl carrier protein + 1,2-ditetradecanoyl-sn-glycerol 3-phosphate | cytosol | 2.3.1.51 | EIY46965_1 or EIY48280_1 | -
Glycerol-3-phosphate acyltransferase (C14:1) | Glycerol 3-phosphate + Cis-tetradec-7-enoyl-[acyl-carrier protein] (n-C14:1) -> 1-tetradec-7-enoyl-sn-glycerol 3-phosphate + Acyl carrier protein | cytosol | 2.3.1.15 | - | -
1-tetradec-7-enoyl-sn-glycerol 3-phosphate O-acyltransferase (n-C14:1) | 1-tetradec-7-enoyl-sn-glycerol 3-phosphate + Cis-tetradec-7-enoyl-[acyl-carrier protein] (n-C14:1) -> Acyl carrier protein + 1,2-ditetradec-7-enoyl-sn-glycerol 3-phosphate | cytosol | 2.3.1.51 | EIY48280_1 | -
Glycerol-3-phosphate acyltransferase (C16:0) | Glycerol 3-phosphate + Palmitoyl-ACP (n-C16:0ACP) -> 1-hexadecanoyl-sn-glycerol 3-phosphate + Acyl carrier protein | cytosol | 2.3.1.15 | - | -
1-hexadecanoyl-sn-glycerol 3-phosphate O-acyltransferase (n-C16:0) | 1-hexadecanoyl-sn-glycerol 3-phosphate + Palmitoyl-ACP (n-C16:0ACP) -> Acyl carrier protein + 1,2-dihexadecanoyl-sn-glycerol 3-phosphate | cytosol | 2.3.1.51 | EIY46965_1 or EIY48280_1 | -
Glycerol-3-phosphate acyltransferase (C16:1) | Glycerol 3-phosphate + Cis-hexadec-9-enoyl-[acyl-carrier protein] (n-C16:1) -> 1-hexadec-9-enoyl-sn-glycerol 3-phosphate + Acyl carrier protein | cytosol | 2.3.1.15 | - | -
1-hexadec-7-enoyl-sn-glycerol 3-phosphate O-acyltransferase (n-C16:1) | 1-hexadec-9-enoyl-sn-glycerol 3-phosphate + Cis-hexadec-9-enoyl-[acyl-carrier protein] (n-C16:1) -> Acyl carrier protein + 1,2-dihexadec-9-enoyl-sn-glycerol 3-phosphate | cytosol | 2.3.1.51 | EIY46965_1 or EIY48280_1 | -
Glycerol-3-phosphate acyltransferase (C18:0) | Glycerol 3-phosphate + Octadecanoyl-ACP (n-C18:0ACP) -> 1-octadecanoyl-sn-glycerol 3-phosphate + Acyl carrier protein | cytosol | 2.3.1.15 | - | -
1-octadecanoyl-sn-glycerol 3-phosphate O-acyltransferase (n-C18:0) | 1-octadecanoyl-sn-glycerol 3-phosphate + Octadecanoyl-ACP (n-C18:0ACP) -> Acyl carrier protein + 1,2-dioctadecanoyl-sn-glycerol 3-phosphate | cytosol | 2.3.1.51 | EIY46965_1 or EIY48280_1 | -
Glycerol-3-phosphate acyltransferase (C18:1) | Glycerol 3-phosphate + Cis-octadec-11-enoyl-[acyl-carrier protein] (n-C18:1) -> 1-octadec-11-enoyl-sn-glycerol 3-phosphate + Acyl carrier protein | cytosol | 2.3.1.15 | - | -
1-octadec-7-enoyl-sn-glycerol 3-phosphate O-acyltransferase (n-C18:1) | 1-octadec-11-enoyl-sn-glycerol 3-phosphate + Cis-octadec-11-enoyl-[acyl-carrier protein] (n-C18:1) -> Acyl carrier protein + 1,2-dioctadec-11-enoyl-sn-glycerol 3-phosphate | cytosol | 2.3.1.51 | EIY46965_1 or EIY48280_1 | -
Glycerol-3-phosphate dehydrogenase (NAD) | Glycerol 3-phosphate + NAD+ <-> Dihydroxyacetone phosphate + H+ + NADH | cytosol | 1.1.1.94 | EIY47236_1 | -
Lysophospholipase L2 (2-acylglycerophosphoethanolamine, n-C14:0) | 2-Acyl-sn-glycero-3-phosphoethanolamine (n-C14:0) + H2O -> Sn-Glycero-3-phosphoethanolamine + H+ + Tetradecanoate (n-C14:0) | cytosol | - | - | -
2-acyl-glycerophospho-ethanolamine acyltransferase (n-C14:0) | 2-Acyl-sn-glycero-3-phosphoethanolamine (n-C14:0) + ATP + Tetradecanoate (n-C14:0) -> AMP + Phosphatidylethanolamine (ditetradecanoyl, n-C14:0) + Diphosphate | cytosol | - | EIY44854_1 | -
2-acyl-glycerophospho-glycerol acyltransferase (n-C14:0) | 2-Acyl-sn-glycero-3-phosphoglycerol (n-C14:0) + ATP + Tetradecanoate (n-C14:0) -> AMP + Phosphatidylglycerol (ditetradecanoyl, n-C14:0) + Diphosphate | cytosol | - | EIY44854_1 | -
Lysophospholipase L2 (2-acylglycerophosphoethanolamine, n-C14:1) | 2-Acyl-sn-glycero-3-phosphoethanolamine (n-C14:1) + H2O -> Sn-Glycero-3-phosphoethanolamine + H+ + Tetradecenoate (n-C14:1) | cytosol | - | - | -
2-acyl-glycerophospho-ethanolamine acyltransferase (n-C14:1) | 2-Acyl-sn-glycero-3-phosphoethanolamine (n-C14:1) + ATP + Tetradecenoate (n-C14:1) -> AMP + Phosphatidylethanolamine (ditetradec-7-enoyl, n-C14:1) + Diphosphate | cytosol | - | EIY44854_1 | -
2-acyl-glycerophospho-glycerol acyltransferase (n-C14:1) | 2-Acyl-sn-glycero-3-phosphoglycerol (n-C14:1) + ATP + Tetradecenoate (n-C14:1) -> AMP + Phosphatidylglycerol (ditetradec-7-enoyl, n-C14:1) + Diphosphate | cytosol | - | EIY44854_1 | -
Lysophospholipase L2 (2-acylglycerophosphoglycerol, n-C18:1) | 2-Acyl-sn-glycero-3-phosphoglycerol (n-C18:1) + H2O -> Glycerophosphoglycerol + H+ + Octadecenoate (n-C18:1) | cytosol | - | - | -
Glycerophosphodiester phosphodiesterase (Glycerophosphoglycerol) | Glycerophosphoglycerol + H2O -> Glycerol + Glycerol 3-phosphate + H+ | cytosol | 3.1.4.46 | EIY52844_1 | -
2-acyl-glycerophospho-glycerol acyltransferase (n-C18:1) | 2-Acyl-sn-glycero-3-phosphoglycerol (n-C18:1) + ATP + Octadecenoate (n-C18:1) -> AMP + Phosphatidylglycerol (dioctadec-11-enoyl, n-C18:1) + Diphosphate | cytosol | - | EIY44854_1 | -
Phosphatidate phosphatase (periplasmic, n-C12:0) | H2O + 1,2-didodecanoyl-sn-glycerol 3-phosphate -> 1,2-Diacyl-sn-glycerol (didodecanoyl, n-C12:0) + Phosphate | periplasm | - | - | -
Phosphatidate phosphatase (periplasmic, n-C14:0) | H2O + 1,2-ditetradecanoyl-sn-glycerol 3-phosphate -> 1,2-Diacyl-sn-glycerol (ditetradecanoyl, n-C14:0) + Phosphate | periplasm | - | - | -
Phosphatidate phosphatase (periplasmic, n-C14:1) | H2O + 1,2-ditetradec-7-enoyl-sn-glycerol 3-phosphate -> 1,2-Diacyl-sn-glycerol (ditetradec-7-enoyl, n-C14:1) + Phosphate | periplasm | - | - | -
Phosphatidate phosphatase (periplasmic, n-C16:0) | H2O + 1,2-dihexadecanoyl-sn-glycerol 3-phosphate -> 1,2-Diacyl-sn-glycerol (dihexadecanoyl, n-C16:0) + Phosphate | periplasm | 3.1.3.4 | - | -
Phosphatidate phosphatase (periplasmic, n-C16:1) | H2O + 1,2-dihexadec-9-enoyl-sn-glycerol 3-phosphate -> 1,2-Diacyl-sn-glycerol (dihexadec-9-enoyl, n-C16:1) + Phosphate | periplasm | - | - | -
Phosphatidate phosphatase (periplasmic, n-C18:0) | H2O + 1,2-dioctadecanoyl-sn-glycerol 3-phosphate -> 1,2-Diacyl-sn-glycerol (dioctadecanoyl, n-C18:0) + Phosphate | periplasm | - | - | -
Phosphatidate phosphatase (periplasmic, n-C18:1) | H2O + 1,2-dioctadec-11-enoyl-sn-glycerol 3-phosphate -> 1,2-Diacyl-sn-glycerol (dioctadec-11-enoyl, n-C18:1) + Phosphate | periplasm | - | - | -
Phosphatidylglycerol phosphate phosphatase (periplasm, n-C18:1) | H2O + Phosphatidylglycerophosphate (dioctadec-11-enoyl, n-C18:1) -> Phosphatidylglycerol (dioctadec-11-enoyl, n-C18:1) + Phosphate | periplasm | 3.1.3.27 | - | -
Phospholipase A1 (phosphatidylglycerol, n-C18:1) (periplasm) | H2O + Phosphatidylglycerol (dioctadec-11-enoyl, n-C18:1) -> 2-Acyl-sn-glycero-3-phosphoglycerol (n-C18:1) + H+ + Octadecenoate (n-C18:1) | periplasm | - | - | -
Phospholipase A1 (phosphatidylethanolamine, n-C12:0) (periplasm) | H2O + Phosphatidylethanolamine (didodecanoyl, n-C12:0) -> 2-Acyl-sn-glycero-3-phosphoethanolamine (n-C12:0) + Dodecanoate (n-C12:0) + H+ | periplasm | - | - | -
Phospholipase A1 (phosphatidylethanolamine, n-C14:0) (periplasm) | H2O + Phosphatidylethanolamine (ditetradecanoyl, n-C14:0) -> 2-Acyl-sn-glycero-3-phosphoethanolamine (n-C14:0) + H+ + Tetradecanoate (n-C14:0) | periplasm | - | - | -
Phospholipase A1 (phosphatidylethanolamine, n-C14:1) (periplasm) | H2O + Phosphatidylethanolamine (ditetradec-7-enoyl, n-C14:1) -> 2-Acyl-sn-glycero-3-phosphoethanolamine (n-C14:1) + H+ + Tetradecenoate (n-C14:1) | periplasm | - | - | -
Phospholipase A1 (phosphatidylglycerol, n-C12:0) (periplasm) | H2O + Phosphatidylglycerol (didodecanoyl, n-C12:0) -> 2-Acyl-sn-glycero-3-phosphoglycerol (n-C12:0) + Dodecanoate (n-C12:0) + H+ | periplasm | - | - | -
Phospholipase A1 (phosphatidylglycerol, n-C14:0) (periplasm) | H2O + Phosphatidylglycerol (ditetradecanoyl, n-C14:0) -> 2-Acyl-sn-glycero-3-phosphoglycerol (n-C14:0) + H+ + Tetradecanoate (n-C14:0) | periplasm | - | - | -
Phospholipase A1 (phosphatidylglycerol, n-C14:1) (periplasm) | H2O + Phosphatidylglycerol (ditetradec-7-enoyl, n-C14:1) -> 2-Acyl-sn-glycero-3-phosphoglycerol (n-C14:1) + H+ + Tetradecenoate (n-C14:1) | periplasm | - | - | -
Phospholipase A1 (phosphatidylglycerol, n-C16:0) (periplasm) | H2O + Phosphatidylglycerol (dihexadecanoyl, n-C16:0) -> 2-Acyl-sn-glycero-3-phosphoglycerol (n-C16:0) + H+ + Hexadecanoate (n-C16:0) | periplasm | - | - | -
Phospholipase A1 (phosphatidylglycerol, n-C16:1) (periplasm) | H2O + Phosphatidylglycerol (dihexadec-9-enoyl, n-C16:1) -> 2-Acyl-sn-glycero-3-phosphoglycerol (n-C16:1) + H+ + Hexadecenoate (n-C16:1) | periplasm | - | - | -
Phospholipase A1 (phosphatidylglycerol, n-C18:0) (periplasm) | H2O + Phosphatidylglycerol (dioctadecanoyl, n-C18:0) -> 2-Acyl-sn-glycero-3-phosphoglycerol (n-C18:0) + H+ + Octadecanoate (n-C18:0) | periplasm | - | - | -
Phospholipase A2 (phosphatidate, n-C16:0) (periplasm) | H2O + 1,2-dihexadecanoyl-sn-glycerol 3-phosphate -> 1-hexadecanoyl-sn-glycerol 3-phosphate + H+ + Hexadecanoate (n-C16:0) | periplasm | 3.1.1.4 | - | -
Lysophospholipase L1 (2-acylglycerophosphotidate, n-C16:0) (periplasm) | 1-hexadecanoyl-sn-glycerol 3-phosphate + H2O -> Glycerol 3-phosphate + H+ + Hexadecanoate (n-C16:0) | periplasm | 3.1.1.5 | - | -
Phospholipase A2 (phosphatidate, n-C18:0) (periplasm) | H2O + 1,2-dioctadecanoyl-sn-glycerol 3-phosphate -> 1-octadecanoyl-sn-glycerol 3-phosphate + H+ + Octadecanoate (n-C18:0) | periplasm | 3.1.1.4 | - | -
Lysophospholipase L1 (2-acylglycerophosphotidate, n-C18:0) (periplasm) | 1-octadecanoyl-sn-glycerol 3-phosphate + H2O -> Glycerol 3-phosphate + H+ + Octadecanoate (n-C18:0) | periplasm | 3.1.1.5 | - | -
Phospholipase A2 (phosphatidylethanolamine, n-C18:0) (periplasm) | H2O + Phosphatidylethanolamine (dioctadecanoyl, n-C18:0) -> 1-Acyl-sn-glycero-3-phosphoethanolamine (n-C18:0) + H+ + Octadecanoate (n-C18:0) | periplasm | - | - | -
Lysophospholipase L1 (2-acylglycerophosphoethanolamine, n-C18:0) (periplasm) | 1-Acyl-sn-glycero-3-phosphoethanolamine (n-C18:0) + H2O -> Sn-Glycero-3-phosphoethanolamine + H+ + Octadecanoate (n-C18:0) | periplasm | - | - | -
Sulfite reductase | 5 H+ + 3 NADH + Sulfite -> 3 H2O + Hydrogen sulfide + 3 NAD+ | cytosol | - | - | -

Subsystem: Glycerophospholipid metabolism